CoA synthesis in Staphylococcus epidermidis VCU127
Subsystem of AGORA2 Staphylococcus epidermidis VCU127, a genome-scale metabolic model of Staphylococcus epidermidis VCU127, version 2.01. It holds 12 reactions and 13 genes.

reaction | equation | compartment | EC | gene rule | PMID
ACPS1: acyl-carrier protein synthase | apoprotein + CoA → acyl carrier protein + H+ + adenosine 3,5-bismonophosphate(4-) | cytosol | 2.7.8.7 | SEVCU127_RS01755 or (SEVCU127_RS08480 or ppdK [WP_001830624.1]) | -
r0578: ATP:Pantothenate 4-Phosphotransferase | ATP + pantetheine ⇌ ADP + H+ + Pantetheine 4-phosphate | cytosol | 2.7.1.33 | 904343.3.1877_8.peg | -
PTPAT: Phosphopantetheine Adenylyltransferase (Ec 2.7.7.3) | ATP + H+ + Pantetheine 4-phosphate → Dephospho-CoA + Diphosphate | cytosol | - | 904343.3.895_15.peg | -
DPCOAK: Dephospho Coenzyme A Kinase | ATP + Dephospho-CoA → ADP + CoA + H+ | cytosol | 2.7.1.24 | 904343.3.1285_12.peg | -
2DHPL: 2 dehydropantoate formaldehyde lyase 3 methyl 2 oxobutanoate forming | 2-Dehydropantoate ⇌ 3-methyl-2-oxobutanoate + formaldehyde | cytosol | - | SEVCU127_RS02430 | -
MOHMT: 3-methyl-2-oxobutanoate hydroxymethyltransferase | 3-methyl-2-oxobutanoate + H2O + 5,10-Methylenetetrahydrofolate → 2-Dehydropantoate + 5,6,7,8-Tetrahydrofolate | cytosol | 2.1.2.11 | 904343.3.528.peg | -
DPR: 2-dehydropantoate 2-reductase | 2-Dehydropantoate + H+ + NADPH → NADP+ + (R)-Pantoate | cytosol | 1.1.1.169 | 904343.3.2059.peg or 904343.3.529.peg | -
PANTS: pantothenate synthase | beta-alanine + ATP + (R)-Pantoate → AMP + H+ + (R)-Pantothenate + Diphosphate | cytosol | 6.3.2.1 | 904343.3.527.peg | -
PNTK: Pantothenate Kinase | ATP + (R)-Pantothenate → D-4-Phosphopantothenate + ADP + H+ | cytosol | 2.7.1.33 | 904343.3.1877_8.peg | -
PPNCL3: Phosphopantothenate-Cysteine Ligase | D-4-Phosphopantothenate + ATP + L-cysteine → N-((R)-4-Phosphopantothenoyl)-L-cysteine + AMP + H+ + Diphosphate | cytosol | 6.3.2.-, 6.3.2.5 | SEVCU127_RS06495 | -
PPCDC: Phosphopantothenoylcysteine Decarboxylase | N-((R)-4-Phosphopantothenoyl)-L-cysteine + H+ → CO2 + Pantetheine 4-phosphate | cytosol | 4.1.1.36 | 904343.3.956.peg | -
r0671: (R)-4-Phosphopantothenate:L-Cysteine Ligase Ec:6.3.2.5 | D-4-Phosphopantothenate + CTP + L-cysteine → N-((R)-4-Phosphopantothenoyl)-L-cysteine + CMP + H+ + Diphosphate | cytosol | 6.3.2.5 | 904343.3.956.peg | -